Pyruvate metabolism in Escherichia coli KTE147
Subsystem of AGORA2 Escherichia coli KTE147, a genome-scale metabolic model of Escherichia coli KTE147, version 2.01. It holds 34 reactions and 68 genes.

1. L-Citramalyl-CoA hydro-lyase (3SCITMCOAHL)
   (3S)-citramalyl-CoA(5-) <-> H2O + itaconyl-CoA(5-)  (cytosol)
   Genes: A313_RS10720

2. aldehyde dehydrogenase (aminoacetaldehyde, nad[c]) (AACGLYDH), EC 1.2.1.3
   Aminoacetaldehyde + H2O + NAD+ <-> Glycine + 2 H+ + NADH  (cytosol)
   Genes: WP_000115960.1 or WP_000153502.1 or WP_000237647.1 or WP_001469350.1

3. (R)-Acetoin racemase (ACTNR)
   (R)-Acetoin <-> (S)-Acetoin  (cytosol)
   Genes: WP_000816280.1 or A313_RS12360

4. 2-Oxogluterate synthase (AKGS), EC 1.2.4.2, 1.8.1.4, 2.3.1.61
   CO2 + NADH + Succinyl-CoA -> 2-Oxoglutarate + CoA + NAD+  (cytosol)
   Genes: A313_RS03695 or A313_RS03690

5. alcohol dehydrogenase (glycerol) (ALCD19), EC 1.1.1.1
   D-Glyceraldehyde + H+ + NADH <-> Glycerol + NAD+  (cytosol)
   Genes: A313_RS07880 or A313_RS00995 or A313_RS11325 or WP_000645211.1 or A313_RS09855 or A313_RS21345 or A313_RS05400 or WP_001058800.1

6. Lactaldehyde Dehydrogenase (LCADi), EC 1.2.1.22
   H2O + (S)-lactaldehyde + NAD+ -> 2 H+ + L-lactate + NADH  (cytosol)
   Genes: A313_RS11330 or A313_RS21620

7. S lactate acetaldehyde lyase formate forming (LACL)
   L-lactate -> Acetaldehyde + Formate  (cytosol)
   Genes: A313_RS07175

8. acetaldehyde dehydrogenase (acetylating) (ACALD), EC 1.2.1.10
   Acetaldehyde + CoA + NAD+ <-> Acetyl-CoA + H+ + NADH  (cytosol)
   Genes: WP_000044314.1 or A313_RS16885 or A313_RS00995

9. Acetyl-CoA:carbon-dioxide ligase (ADP-forming) (ACCOACL), EC 6.4.1.2
   Acetyl-CoA + Carboxybiotin-carboxyl-carrier protein -> Holocarboxylase (biotin covalent bound to Lys residue of apoC) + Malonyl-CoA  (cytosol)
   Genes: A313_RS06135 and A313_RS17450

10. Pyruvate-flavodoxin oxidoreductase (EC 1.2.7.-) (POR4), EC 1.2.7.1
   Acetyl-CoA + CO2 + Reduced ferredoxin <-> CoA + Oxidized ferredoxin + H+ + Pyruvate  (cytosol)
   Genes: A313_RS21785

11. 2-aceto-2-hydroxybutanoate synthase (ACHBS), EC 2.2.1.6
   2-Oxobutanoate + H+ + Pyruvate -> (S)-2-Aceto-2-hydroxybutanoate + CO2  (cytosol)
   Genes: WP_000168458.1 or WP_000751627.1

12. 4-hydroxy-2-oxohexanoate pyruvate-lyase (propanal-forming) (HOHPL)
   Propanal + Pyruvate <-> 4-Hydroxy-2-oxohexanoate  (cytosol)
   Genes: A313_RS05275 or WP_001013499.1

13. D-Lactate Dehydrogenase (LDH_D), EC 1.1.1.28
   D-lactate + NAD+ <-> H+ + NADH + Pyruvate  (cytosol)
   Genes: (WP_000097382.1 or A313_RS21770 or A313_RS18325) or (A313_RS21770 or WP_000097382.1 or A313_RS18325)

14. pyruvate formate lyase (PFL), EC 2.3.1.54
   CoA + Pyruvate -> Acetyl-CoA + Formate  (cytosol)
   Genes: (A313_RS03190 or A313_RS13630 or A313_RS09485) or (A313_RS03185 or A313_RS02800 or A313_RS09480)

15. phosphotransacetylase (PTAr), EC 2.3.1.8
   Acetyl-CoA + phosphate <-> Acetyl phosphate + CoA  (cytosol)
   Genes: WP_000086716.1 or A313_RS17545

16. acetate kinase (ACKr), EC 2.7.2.1
   Acetate + ATP <-> Acetyl phosphate + ADP  (cytosol)
   Genes: (WP_000095707.1 or A313_RS13625 or A313_RS17550) or (WP_001297162.1 or A313_RS13625)

17. acylphosphatase (2) (ACYP_2), EC 3.6.1.7
   Acetyl phosphate + H2O -> Acetate + H+ + phosphate  (cytosol)
   Genes: A313_RS02470

18. Pyrophosphate:acetate phosphotransferase (PPIACPT)
   Acetate + Diphosphate -> Acetyl phosphate + phosphate  (cytosol)
   Genes: A313_RS05435 or WP_000661640.1 or WP_000855392.1 or A313_RS04450

19. Formate-hydrogen lyase (FHL), EC 1.2.1.2, 1.12.1.2
   Formate + H+ -> CO2 + Hydrogen  (cytosol)

20. pyruvate oxidase (POX), EC 1.2.2.2
   H2O + Pyruvate + Ubiquinone-8 -> Acetate + CO2 + Ubiquinol-8  (cytosol)
   Genes: A313_RS02940

21. pyruvate oxidase (PYROX), EC 1.2.3.3
   H+ + O2 + phosphate + Pyruvate -> Acetyl phosphate + CO2 + Hydrogen peroxide  (cytosol)
   Genes: WP_000815342.1

22. L-Lactate dehydrogenase, irreversible (L_LACD)
   2 Ferricytochrome c + L-lactate -> 2 Ferrocytochrome C + 2 H+ + Pyruvate  (cytosol)
   Genes: A313_RS11195

23. L-Lactate dehydrogenase (ubiquinone) (L_LACD2), EC 1.1.2.3
   L-lactate + Ubiquinone-8 -> Pyruvate + Ubiquinol-8  (cytosol)
   Genes: A313_RS11195

24. L-Lactate dehydrogenase (menaquinone) (L_LACD3), EC 1.1.2.3
   L-lactate + Menaquinone 8 -> Menaquinol 8 + Pyruvate  (cytosol)
   Genes: A313_RS11195

25. Lactaldehyde reductase (glycolaldehyde) (LCAR2)
   glycolaldehyde + H+ + NADH <-> 1,2-Ethanediol + NAD+  (cytosol)
   Genes: A313_RS15360 or WP_000013588.1

26. Malic Enzyme (NADP) (ME2), EC 1.1.1.40
   L-malate + NADP+ -> CO2 + NADPH + Pyruvate  (cytosol)
   Genes: A313_RS16845

27. Dihydroxyacetone phosphotransferase (DHAPT), EC 2.7.1.121
   glycerone + Phosphoenolpyruvate -> Dihydroxyacetone phosphate + Pyruvate  (cytosol)
   Genes: A313_RS01195 or A313_RS01195 or A313_RS01195 or A313_RS01190 or A313_RS01195 or A313_RS01185

28. Methylglyoxal Synthase (MGSA), EC 4.2.3.3
   Dihydroxyacetone phosphate -> methylglyoxal + phosphate  (cytosol)
   Genes: WP_000424181.1 or A313_RS02495

29. Lactoylglutathione Lyase (LGTHL), EC 4.4.1.5
   Reduced glutathione + methylglyoxal -> (R)-S-lactoylglutathionate(1-)  (cytosol)
   Genes: WP_001237796.1 or A313_RS20570

30. Hydroxyacylglutathione Hydrolase (GLYOX), EC 3.1.2.6
   H2O + (R)-S-lactoylglutathionate(1-) -> Reduced glutathione + H+ + D-lactate  (cytosol)
   Genes: A313_RS06000 or WP_001052732.1

31. D-Lactate dehydrogenase irreversible (D_LACD), EC 1.1.2.4, 1.1.2.5
   2 Ferricytochrome c + D-lactate -> 2 Ferrocytochrome C + 2 H+ + Pyruvate  (cytosol)
   Genes: A313_RS21770 or WP_000097382.1 or A313_RS18325

32. D-lactate dehydrogenase (LDH_D2), EC 1.1.2.4
   D-lactate + Ubiquinone-8 -> Pyruvate + Ubiquinol-8  (cytosol)
   Genes: A313_RS21770 or WP_000097382.1 or A313_RS18325

33. phosphoenolpyruvate carboxylase (PPC), EC 4.1.1.31
   CO2 + H2O + Phosphoenolpyruvate -> H+ + Oxaloacetate + phosphate  (cytosol)
   Genes: A313_RS09460 or WP_001005578.1

34. Pyrophosphate:oxaloacetate carboxy-lyase (transphosphorylating) (PPIOAACL)
   Oxaloacetate + Diphosphate -> CO2 + Phosphoenolpyruvate + phosphate  (cytosol)
   Genes: WP_001604823.1 or A313_RS14715